isoleucine biosynthesis IV in an organism or community that the file does not name
Subsystem of Oxford Tomato Core Model (taritkonuntakiet/dphil-fba-models), a genome-scale metabolic model of an organism or community that the file does not name. It holds 3 reactions.

1. ACETOOHBUTSYN-RXN:Acetolactate synthase, EC 2.2.1.6
   2-OXOBUTANOATE + H+ + Pyruvate -> 2-ACETO-2-HYDROXY-BUTYRATE + CARBON-DIOXIDE  (plastid)

2. ACETOOHBUTREDUCTOISOM-RXN:Ketol-acid reductoisomerase, EC 1.1.1.86
   H+ + 2-ACETO-2-HYDROXY-BUTYRATE + NADPH -> 1-KETO-2-METHYLVALERATE + NADP  (plastid)

3. DIHYDROXYMETVALDEHYDRAT-RXN:Dihydroxy-acid dehydratase, EC 4.2.1.9
   1-KETO-2-METHYLVALERATE -> H2O + 2-KETO-3-METHYL-VALERATE  (plastid)